Glycerolipid metabolism in Eggerthella lenta
Subsystem of 84112.437 (emmamglass/ProbioticsAndWomensHealth), a genome-scale metabolic model of Eggerthella lenta. It holds 9 reactions and 13 genes.
The model file names no subsystems; reactions are grouped by the subsystem or pathway that their identifiers have in BiGG, VMH, KEGG or MetaCyc, so a group may be only a fragment of its pathway.
The model names genes by KEGG entries, such as ele:Elen_1838. These are probably homologs, not this organism's own genes.

1. D-Glyceraldehyde:Nad+ Oxidoreductase (rxn32139_c), EC 1.2.1.3
   D-Glyceraldehyde + H2O + NAD -> Glycerate + NADH + 2 H+  (cytosol)
   Genes: ele:Elen_1838 or ele:Elen_2479

2. Triacylglycerol acylhydrolase (rxn15315_c), EC 3.1.1.3
   Triglyceride + H2O <-> 1,2-Diacyl-sn-glycerol + H+ + Fatty acid  (cytosol)
   Genes: dwd:DSCW_26420

3. Monoacylglycerol Acylhydrolase (rxn15667_c), EC 3.1.1.23, 3.1.1.79
   Glyceride + H2O <-> Carboxylic acid + Glycerol + H+  (cytosol)
   Genes: sdo:SD1155_03255 or nsr:NS506_03134

4. Diacylglycerol Acylhydrolase (rxn15536_c), EC 3.1.1.3, 3.1.1.79
   H2O + 1,2-Diacyl-sn-glycerol <-> Carboxylic acid + H+ + Glyceride  (cytosol)
   Genes: dwd:DSCW_26420

5. ATP:glycerol 3-phosphotransferase (rxn00615_c), EC 2.7.1.30
   ATP + Glycerol <-> ADP + H+ + Glycerol-3-phosphate  (cytosol)
   Genes: eyy:EGYY_21100

6. UDPglucose:1,2-diacylglycerol 3-D-glucosyltransferase (rxn06219_c), EC 2.4.1.157, 2.4.1.336
   1,2-Diacyl-sn-glycerol + UDP-glucose <-> Glcbeta1->3acyl2Gro + UDP  (cytosol)
   Genes: pcat:Pcatena_07100 or ele:Elen_1241

7. Diglucosyl diacylglycerol synthase (rxn06671_c), EC 2.4.1.-, 2.4.1.315
   UDP-glucose + Glcbeta1->3acyl2Gro <-> Diglucosyl-diacylglycerol + UDP  (cytosol)
   Genes: ele:Elen_1241

8. Phosphatidylglycerol:Membrane-Derived-Oligosaccharide-D-Glucose Glycerophosphotransferase (rxn06850_c), EC 2.7.8.20
   Phosphatidylglycerol + Diglucosyl-diacylglycerol <-> Glycerophosphoglycoglycerolipid + 1,2-Diacyl-sn-glycerol  (cytosol)
   Genes: pfae:AJGP001_04235 or orn:DV701_17895

9. ATP:1,2-diacylglycerol 3-phosphotransferase (rxn06139_c), EC 2.7.1.107
   ATP + 1,2-Diacyl-sn-glycerol <-> ADP + H+ + 1,2-diacyl-sn-glycerol 3-phosphate  (cytosol)
   Genes: ddt:AAY81_06460 or bana:BARAN1_1060 or ele:Elen_1641